Cardiolipin Biosynthesis CL(22:5(4Z,7Z,10Z,13Z,16Z)/18:4(6Z,9Z,12Z,15Z)/16:1(9Z)/22:5(4Z,7Z,10Z,13Z,16Z)) (SMP0327099)

Organism: Mus musculus
Category: Metabolite Pathway / Metabolic

Summary
Cardiolipin (CL) is an important component of the inner mitochondrial membrane where it constitutes about 20% of the total lipid composition. It is essential for the optimal function of numerous enzymes that are involved in mitochondrial energy metabolism (Wikipedia). Cardiolipin biosynthesis occurs mainly in the mitochondria, but there also exists an alternative synthesis route for CDP-diacylglycerol that takes place in the endoplasmic reticulum. This second route may supplement this pathway. All membrane-localized enzymes are coloured dark green in the image. First, dihydroxyacetone phosphate (or glycerone phosphate) from glycolysis is used by the cytosolic enzyme glycerol-3-phosphate dehydrogenase [NAD(+)] to synthesize sn-glycerol 3-phosphate. Second, the mitochondrial outer membrane enzyme glycerol-3-phosphate acyltransferase esterifies an acyl-group to the sn-1 position of sn-glycerol 3-phosphate to form 1-acyl-sn-glycerol 3-phosphate (lysophosphatidic acid or LPA). Third, the enzyme 1-acyl-sn-glycerol-3-phosphate acyltransferase converts LPA into phosphatidic acid (PA or 1,2-diacyl-sn-glycerol 3-phosphate) by esterifying an acyl-group to the sn-2 position of the glycerol backbone. PA is then transferred to the inner mitochondrial membrane to continue cardiolipin synthesis. Fourth, magnesium-dependent phosphatidate cytidylyltransferase catalyzes the conversion of PA into CDP-diacylglycerol. Fifth, CDP-diacylglycerol--glycerol-3-phosphate 3-phosphatidyltransferase synthesizes phosphatidylglycerophosphate (PGP). Sixth, phosphatidylglycerophosphatase and protein-tyrosine phosphatase dephosphorylates PGP to form phosphatidylglycerol (PG). Last, cardiolipin synthase catalyzes the synthesis of cardiolipin by transferring a phosphatidyl group from a second CDP-diacylglycerol to PG. It requires a divalent metal cation cofactor.

References
PMID 3027100, PMID 3755721, PMID 3015943, PMID 1721057, PMID 16682971, PMID 16141072